Fatty Acid Degradation in Mesoplasma florum L1
Subsystem of KBase model GCF_000008305.1, a genome-scale metabolic model of Mesoplasma florum L1. It holds 3 reactions.
The model file names no subsystems; reactions are grouped by the subsystem or pathway that their identifiers have in BiGG, VMH, KEGG or MetaCyc, so a group may be only a fragment of its pathway.

reaction | equation | compartment | EC | gene rule | PMID
Acetyl-CoA:acetyl-CoA C-acetyltransferase | 2 Acetyl-CoA → CoA + Acetoacetyl-CoA | cytosol | 2.3.1.9 | - | -
Fatty acid oxidation (double bond on odd num. carbon), peroxisomal | 8 NADH + 9 Acetyl-CoA + 7 H2O2 + 9 H+ → 8 H2O + 8 NAD + 7 O2 + 8 CoA + Octadecenoyl-CoA | cytosol | - | - | -
Fatty acid oxidation (double bond on odd num. carbon), peroxisomal | 6 NADH + 7 Acetyl-CoA + 5 H2O2 + 7 H+ → 6 H2O + 6 NAD + 5 O2 + 6 CoA + Tetradecenoyl-CoA | cytosol | - | - | -